AGORA2 Staphylococcus aureus M0200, a genome-scale metabolic model of Staphylococcus aureus M0200: subsystems with one or two reactions

Polycyclic aromatic hydrocarbon degradation
- 1-Hydroxy-2-naphthoate + 2 H+ + NADH + O2 -> 1,2-Naphthalenediol + CO2 + H2O + NAD+ in the cytosol. Salicylate hydroxylase (EC 1.14.13.1), encoded by UGC_RS05410.
- H+ + NADH + O2 + Salicylic acid, o-Hydroxybenzoic acid -> Catechol + CO2 + H2O + NAD+ in the cytosol. salicylate,NADH:oxygen oxidoreductase (1-hydroxylating, decarboxylating) (EC 1.14.13.1), encoded by UGC_RS05410.

Benzoate degradation
- 2-Hydroxymuconate <-> 4-Oxalocrotonate in the cytosol. 4-oxalocrotonate tautomerase (EC 5.3.2.6), encoded by UGC_RS14165.

Vitamin B6 metabolism
- H2O + O-Phospho-4-hydroxy-L-threonine -> 4-Hydroxy-L-threonine + phosphate in the cytosol. 4-Hydroxy-L-threonine synthase (EC 4.2.3.1), encoded by UGC_RS14005.
- Glyceraldehyde 3-phosphate + L-glutamine + D-ribulose 5-phosphate(2-) -> L-glutamate + 3 H2O + H+ + phosphate + Pyridoxal 5-phosphate in the cytosol. Pyridoxine biosynthesis glutamine amidotransferase (EC 2.4.2.-), encoded by UGC_RS10085 or UGC_RS10080.

Aminobenzoate degradation
- 4-nitrophenyl phosphate(2-) + H2O -> H+ + phosphate + 4-Hydroxynitrobenzene, p-Nitrophenol in the cytosol. 4-Nitrophenyl phosphate phosphohydrolase (EC 3.1.3.1, 3.1.3.2, 3.1.3.41), encoded by UGC_RS06990.
- Benzamide + H2O -> benzoate + Ammonium in the cytosol. Acylamide aminohydrolase (EC 3.5.1.4), encoded by UGC_RS17805.

Methane metabolism
- formaldehyde + D-ribulose 5-phosphate(2-) <-> D-arabino-6-Phospho-hex-3-ulose in the cytosol. D-arabino-3-Hexulose 6-phosphate formaldehyde-lyase (EC 4.1.2.43), encoded by UGC_RS10335.
- D-arabino-6-Phospho-hex-3-ulose <-> D-Fructose 6-phosphate in the cytosol. 6-phospho-3-hexuloisomerase (EC 5.3.1.27), encoded by UGC_RS10340.

Oxidative phosphorylation
- 4 H+ [cytosol] + 0.5 O2 [cytosol] + Ubiquinol-8 [cytosol] -> H2O [cytosol] + 4 H+ [extracellular space] + Ubiquinone-8 [cytosol]. Cytochrome Cbb3 oxidase (Ubiquinol) (EC 1.10.3.10), encoded by 1158514.3.574_10.peg or 1158514.3.575_9.peg or 1158514.3.576_11.peg or 1158514.3.577_12.peg.
- H2O + Diphosphate -> H+ + 2 phosphate in the cytosol. Inorganic Diphosphatase (EC 3.6.1.1), encoded by UGC_RS17365.

tRNA Charging
- L-Glutamyl-tRNA(Glu) + H+ + NADPH -> L-Glutamate 1-semialdehyde + NADP+ + tRNA (Glu) in the cytosol. glutamyl-tRNA reductase (EC 1.2.1.70), encoded by UGC_RS15915.
- ATP + L-glutamate + tRNA (Glu) -> AMP + L-Glutamyl-tRNA(Glu) + Diphosphate in the cytosol. Glutamyl-tRNA synthetase (EC 6.1.1.17), encoded by UGC_RS10125.

Miscellaneous
- CO2 + H2O <-> H+ + Bicarbonate in the cytosol. Carboxylic Acid Dissociation (EC 4.2.1.1), no gene assigned.

Selenoamino acid metabolism
- H2O + selenomethionine <-> 2-Oxobutanoate + Methaneselenol + Ammonium in the cytosol. Cystathionine Gamma-Lyase (EC 4.4.1.1), encoded by 1158514.3.2699.peg.

Biosynthesis of siderophore group nonribosomal peptides
- H2O + Isochorismate -> 2,3-Dihydro-2,3-dihydroxybenzoate + Pyruvate in the cytosol. isochorismatase (EC 3.3.2.1), encoded by UGC_RS07080.

Nitrogen metabolism
- NADH + 2 Nitric oxide + 2 O2 -> H+ + NAD+ + 2 Nitrate in the cytosol. nitric oxide dioxygenase (EC 1.14.12.17), encoded by 1158514.3.2502_88.peg.
- NADPH + 2 Nitric oxide + 2 O2 -> H+ + NADP+ + 2 Nitrate in the cytosol. nitric oxide dioxygenase (EC 1.14.12.17), encoded by 1158514.3.2502_88.peg.

Lipoate metabolism
- ATP + Lipoate <-> lipoyl-AMP(1-) + Diphosphate in the cytosol. RE1944 (EC 2.3.1.65), encoded by UGC_RS08970 or UGC_RS12515.

Sulfur metabolism
- 5 H+ + 3 NADPH + Sulfite -> 3 H2O + Hydrogen sulfide + 3 NADP+ in the cytosol. sulfite reductase (NADPH2) (EC 1.8.1.2), encoded by 1158514.3.2179_15.peg.
- H+ + NADPH + Oxidized thioredoxin <-> NADP+ + Reduced thioredoxin in the cytosol. Thioredoxin reductase (EC 1.8.1.9), encoded by UGC_RS11285 or UGC_RS14725 or UGC_RS05745.

Others
- H2O + Peptide-L-methionine + Oxidized thioredoxin <-> Peptide-L-methionine (R)-S-oxide + Reduced thioredoxin in the cytosol. Peptide-methionine thioredoxin-disulfide S-oxidoreductase, encoded by UGC_RS14460.